Cysteine and methionine metabolism - Pseudonocardia sp. EC080610-09
KEGG pathway pseq00270
Organism: Pseudonocardia sp. EC080610-09 (Prokaryotes > Bacteria > Actinomycetota > Pseudonocardia)
The steps and any description are KEGG's general ones. This genome's genes are matched to them by orthology.
Class: Metabolism > Amino acid metabolism

Cysteine and methionine are sulfur-containing amino acids. Cysteine is synthesized from serine through different pathways in different organism groups. In bacteria and plants, cysteine is converted from serine (via acetylserine) by transfer of hydrogen sulfide. In animals, methionine-derived homocysteine is used as sulfur source and its condensation product with serine (cystathionine) is converted to cysteine. Cysteine is metabolized to pyruvate in multiple routes. Methionine is an essential amino acid, which animals cannot synthesize. In bacteria and plants, methionine is synthesized from aspartate. S-Adenosylmethionine (SAM), synthesized from methionine and ATP, is a methyl group donor in many important transfer reactions including DNA methylation for regulation of gene expression. SAM may also be used to regenerate methionine in the methionine salvage pathway.

[Methionine biosynthesis, aspartate => homoserine => methionine (module M00017, complete in this genome)]
(1) L-Aspartate => 4-Phospho-L-aspartate. ATP + L-Aspartate <=> ADP + 4-Phospho-L-aspartate (R00480, EC 2.7.2.4). Catalysed by aspartate kinase: AD006_03835.
(2) 4-Phospho-L-aspartate => L-Aspartate 4-semialdehyde. L-Aspartate 4-semialdehyde + Orthophosphate + NADP+ <=> 4-Phospho-L-aspartate + NADPH + H+ (R02291, EC 1.2.1.11). Catalysed by aspartate-semialdehyde dehydrogenase: AD006_03830.
(3) L-Aspartate 4-semialdehyde <=> L-Homoserine. L-Homoserine + NAD+ <=> L-Aspartate 4-semialdehyde + NADH + H+ (R01773, EC 1.1.1.3). Catalysed by homoserine dehydrogenase: AD006_10850. Alternatively: L-Homoserine + NADP+ <=> L-Aspartate 4-semialdehyde + NADPH + H+ (R01775, EC 1.1.1.3). Catalysed by homoserine dehydrogenase: AD006_10850.
(4) L-Homoserine <=> O-Succinyl-L-homoserine. Succinyl-CoA + L-Homoserine <=> CoA + O-Succinyl-L-homoserine (R01777, EC 2.3.1.46). Catalysed by homoserine O-acetyltransferase/O-succinyltransferase: AD006_25930, AD006_10235, AD006_21960, AD006_13465.
(5) O-Succinyl-L-homoserine => L-Cystathionine. O-Succinyl-L-homoserine + L-Cysteine <=> L-Cystathionine + Succinate (R03260, EC 2.5.1.48). Catalysed by cystathionine gamma-synthase: AD006_01630.
(6) From the product of step 3: L-Homoserine => O-Phospho-L-homoserine. ATP + L-Homoserine <=> ADP + O-Phospho-L-homoserine (R01771, EC 2.7.1.39). Catalysed by homoserine kinase: AD006_10860.
(7) O-Phospho-L-homoserine => L-Cystathionine. Reaction R13363. No gene is listed for this step.
(8) L-Cystathionine => L-Homocysteine. L-Cystathionine + H2O <=> L-Homocysteine + Ammonia + Pyruvate (R01286, EC 4.4.1.13). Catalysed by cysteine-S-conjugate beta-lyase: AD006_10015.
(9) L-Homocysteine => L-Methionine. 5-Methyltetrahydrofolate + L-Homocysteine <=> Tetrahydrofolate + L-Methionine (R00946, EC 2.1.1.13). Catalysed by 5-methyltetrahydrofolate--homocysteine methyltransferase: metH (AD006_18655). Alternatively: 5-Methyltetrahydropteroyltri-L-glutamate + L-Homocysteine <=> Tetrahydropteroyltri-L-glutamate + L-Methionine (R04405, EC 2.1.1.14). Catalysed by 5-methyltetrahydropteroyltriglutamate--homocysteine methyltransferase: AD006_08040.

[Methionine degradation (module M00035, complete in this genome)]
(1) L-Methionine => S-Adenosyl-L-methionine. Orthophosphate + Diphosphate + S-Adenosyl-L-methionine <=> ATP + L-Methionine + H2O (R00177, EC 2.5.1.6). Catalysed by S-adenosylmethionine synthetase: AD006_16860.
(2) S-Adenosyl-L-methionine => S-Adenosyl-L-homocysteine. S-Adenosyl-L-methionine + DNA cytosine <=> S-Adenosyl-L-homocysteine + 5-Methylcytosine in DNA (R04858, EC 2.1.1.37). Catalysed by DNA (cytosine-5)-methyltransferase 1: AD006_24925.
(3) S-Adenosyl-L-homocysteine => L-Homocysteine. S-Adenosyl-L-homocysteine + H2O <=> Adenosine + L-Homocysteine (R00192, EC 3.13.2.1). Catalysed by adenosylhomocysteinase: AD006_10395.
(4) L-Serine + L-Homocysteine => L-Cystathionine. L-Serine + L-Homocysteine <=> L-Cystathionine + H2O (R01290, EC 4.2.1.22). Catalysed by cystathionine beta-synthase: AD006_01635, AD006_16240.

[Further reactions]
S-Adenosylmethioninamine => 5'-Methylthioadenosine. S-Adenosylmethioninamine + Putrescine <=> 5'-Methylthioadenosine + Spermidine (R01920, EC 2.5.1.16). Catalysed by spermidine synthase: AD006_18520.
5'-Methylthioadenosine => S-Methyl-5-thio-D-ribose 1-phosphate. 5'-Methylthioadenosine + Orthophosphate <=> Adenine + S-Methyl-5-thio-D-ribose 1-phosphate (R01402, EC 2.4.2.28). Catalysed by purine-nucleoside/S-methyl-5'-thioadenosine phosphorylase / adenosine deaminase: AD006_23180.
S-Methyl-5-thio-D-ribose 1-phosphate <=> S-Methyl-5-thio-D-ribulose 1-phosphate (R04420, EC 5.3.1.23). Catalysed by methylthioribose-1-phosphate isomerase: AD006_20645.
L-Cystathionine <=> L-Cysteine. L-Cystathionine + H2O <=> L-Cysteine + Ammonia + 2-Oxobutanoate (R01001, EC 4.4.1.1). Catalysed by cystathionine gamma-lyase: AD006_11790.
O-Acetyl-L-serine + Hydrogen sulfide => L-Cysteine. O-Acetyl-L-serine + Hydrogen sulfide <=> L-Cysteine + Acetate (R00897, EC 2.5.1.47). Catalysed by cysteine synthase: AD006_27505.
Methanethiol => L-Methionine. O-Acetyl-L-homoserine + Methanethiol <=> L-Methionine + Acetate (R00651, EC 2.5.1.49). Catalysed by O-acetylhomoserine (thiol)-lyase: AD006_25935, AD006_22880.
L-Homoserine => O-Acetyl-L-homoserine. Acetyl-CoA + L-Homoserine <=> CoA + O-Acetyl-L-homoserine (R01776, EC 2.3.1.31). Catalysed by homoserine O-acetyltransferase/O-succinyltransferase: AD006_25930, AD006_10235, AD006_21960, AD006_13465.
O-Acetyl-L-homoserine => L-Homocysteine. O-Acetyl-L-homoserine + Hydrogen sulfide <=> L-Homocysteine + Acetate (R01287, EC 2.5.1.49). Catalysed by O-acetylhomoserine (thiol)-lyase: AD006_25935, AD006_22880.
O-Acetyl-L-homoserine => L-Homocysteine. O-Acetyl-L-homoserine + Thiosulfate + Thioredoxin + H+ <=> L-Homocysteine + Sulfite + Thioredoxin disulfide + Acetate (R02026). Catalysed by cystathionine gamma-synthase: AD006_01630; O-acetylhomoserine (thiol)-lyase: AD006_25935, AD006_22880.
O-Acetyl-L-homoserine => L-Cystathionine. O-Acetyl-L-homoserine + L-Cysteine <=> L-Cystathionine + Acetate (R03217, EC 2.5.1.48). Catalysed by cystathionine gamma-synthase: AD006_01630.
O-Succinyl-L-homoserine => 2-Oxobutanoate. O-Succinyl-L-homoserine + H2O <=> 2-Oxobutanoate + Succinate + Ammonia (R00999, EC 2.5.1.48). Catalysed by cystathionine gamma-synthase: AD006_01630.
2-Oxobutanoate <=> (S)-2-Aminobutanoate. (S)-2-Aminobutanoate + 2-Oxoglutarate <=> 2-Oxobutanoate + L-Glutamate (R10991, EC 2.6.1.42). Catalysed by branched-chain amino acid aminotransferase: AD006_14935.
O-Succinyl-L-homoserine => L-Homocysteine. O-Succinyl-L-homoserine + Hydrogen sulfide <=> L-Homocysteine + Succinate (R01288, EC 2.5.1.48). Catalysed by cystathionine gamma-synthase: AD006_01630.
L-Cysteine <=> Pyruvate. L-Cysteine + H2O <=> Hydrogen sulfide + Pyruvate + Ammonia (R00782, EC 4.4.1.1, 4.4.1.13). Catalysed by cystathionine gamma-lyase: AD006_11790; cysteine-S-conjugate beta-lyase: AD006_10015.
Mercaptopyruvate => Pyruvate. Mercaptopyruvate + Thioredoxin <=> Hydrogen sulfide + Pyruvate + Thioredoxin disulfide (R03105, EC 2.8.1.2). Catalysed by thiosulfate/3-mercaptopyruvate sulfurtransferase: AD006_29790, AD006_29840, AD006_03390, AD006_10115, AD006_23520.
L-Cystine => Thiocysteine. L-Cystine + H2O <=> Pyruvate + Ammonia + Thiocysteine (R02408, EC 4.4.1.1, 4.4.1.13). Catalysed by cystathionine gamma-lyase: AD006_11790; cysteine-S-conjugate beta-lyase: AD006_10015.
L-Serine => Dehydroalanine. L-Serine <=> Dehydroalanine + H2O (R00590, EC 4.3.1.17). Catalysed by L-serine dehydratase: AD006_27755.
O-Phospho-L-serine <=> 3-Phosphonooxypyruvate. O-Phospho-L-serine + 2-Oxoglutarate <=> 3-Phosphonooxypyruvate + L-Glutamate (R04173, EC 2.6.1.52). Catalysed by phosphoserine aminotransferase: AD006_02725.
3-Phosphonooxypyruvate <=> 3-Phospho-D-glycerate. 3-Phospho-D-glycerate + NAD+ <=> 3-Phosphonooxypyruvate + NADH + H+ (R01513, EC 1.1.1.95). Catalysed by D-3-phosphoglycerate dehydrogenase / 2-oxoglutarate reductase: AD006_19720, AD006_11640.
O-Phospho-L-serine => L-Cysteine. O-Phospho-L-serine + Hydrogen sulfide <=> L-Cysteine + Orthophosphate (R07274, EC 2.5.1.47). Catalysed by cysteine synthase: AD006_27505.
O-Phospho-L-serine => S-Sulfo-L-cysteine. O-Phospho-L-serine + Thiosulfate <=> S-Sulfo-L-cysteine + Orthophosphate (R12092, EC 2.8.5.1). Catalysed by S-sulfo-L-cysteine synthase (3-phospho-L-serine-dependent): AD006_31200.
(2R)-3-Sulfolactate <=> 3-Sulfopyruvate. (2R)-3-Sulfolactate + NAD+ <=> 3-Sulfopyruvate + NADH + H+ (R07136, EC 1.1.1.37). Catalysed by malate dehydrogenase: AD006_22805.

[Compounds on the reference map, across all species]
S-Adenosyl-L-methionine; S-Adenosyl-L-homocysteine; Pyruvate; L-Alanine; L-Aspartate; Glutathione; Sulfate; L-Serine; L-Methionine; Sulfite; L-Cysteine; 2-Oxobutanoate; L-Homocysteine; 5'-Methylthioadenosine; 3-Phospho-D-glycerate; L-Homoserine; Hydrogen sulfide; Methanethiol; L-Aspartate 4-semialdehyde; L-Cystine; L-Cysteate; 3-Sulfino-L-alanine; D-Cysteine; Mercaptopyruvate; O-Acetyl-L-serine; O-Phospho-L-serine; O-Acetyl-L-homoserine; O-Succinyl-L-homoserine; S-Adenosylmethioninamine; 4-Methylthio-2-oxobutanoic acid; 1-Aminocyclopropane-1-carboxylate; L-Homocystine; Thiocysteine; Dehydroalanine; L-Cystathionine; (S)-2-Aminobutanoate; L-Methionine S-oxide; 4-Phospho-L-aspartate; 5-Methylthio-D-ribose; N-Formylmethionine; 3-Phosphonooxypyruvate; S-Inosyl-L-homocysteine; S-Ribosyl-L-homocysteine; S-Methyl-5-thio-D-ribose 1-phosphate; S-Methyl-5-thio-D-ribulose 1-phosphate; Nicotianamine; Aminoacyl-L-methionine; S-Glutathionyl-L-cysteine; 3-Sulfinylpyruvate; 3-Sulfopyruvate; 3-Mercaptolactate; S-Sulfo-L-cysteine; Ethylene; 3-(Methylthio)propanoate; Sulfur dioxide; 1-Deoxy-D-xylulose 5-phosphate; HSO3-; (S)-3-Sulfolactate; (2R)-3-Sulfolactate; 1,2-Dihydroxy-5-(methylthio)pent-1-en-3-one; 2,3-Diketo-5-methylthiopentyl-1-phosphate; 2-Hydroxy-3-keto-5-methylthiopentenyl-1-phosphate; N-Acyl-L-homoserine lactone; 5'-S-Methyl-5'-thioinosine; gamma-L-Glutamyl-L-2-aminobutyrate; Ophthalmate; S-Methyl-1-thio-D-xylulose 5-phosphate

[Modules complete in this genome]
Methionine degradation (M00035)
Cysteine biosynthesis, homocysteine + serine => cysteine (M00338)
Methionine biosynthesis, aspartate => homoserine => methionine (M00017)

[Related pathways]
Glycolysis / Gluconeogenesis; Alanine, aspartate and glutamate metabolism; Glycine, serine and threonine metabolism; Valine, leucine and isoleucine biosynthesis; Taurine and hypotaurine metabolism; Glutathione metabolism; Pyruvate metabolism; Propanoate metabolism; Pantothenate and CoA biosynthesis; Terpenoid backbone biosynthesis; Sulfur metabolism
